# Cardiolipin Biosynthesis CL(i-13:0/16:0/a-17:0/20:0) (SMP0235515)

Organism: Homo sapiens
Category: Metabolite Pathway / Metabolic

## Reactions among these elements
1. Dihydroxyacetone phosphate + NADH => Glycerol 3-phosphate + NAD; catalysed by Glycerol-3-phosphate dehydrogenase [NAD(+)], cytoplasmic (GPD1)
2. Isotridecanoyl-CoA + Glycerol 3-phosphate => Coenzyme A + LysoPA(i-13:0/0:0); catalysed by Glycerol-3-phosphate acyltransferase (GPAM)

## Proteins
Glycerol-3-phosphate dehydrogenase [NAD(+)], cytoplasmic (GPD1, P21695); 1-Acyl-sn-glycerol-3-phosphate acyltransferase epsilon (AGPAT5, Q9NUQ2); Phosphatidate cytidylyltransferase 2 (CDS2, O95674); CDP-diacylglycerol--glycerol-3-phosphate 3-phosphatidyltransferase, mitochondrial (PGS1, Q32NB8); Phosphatidylglycerophosphatase and protein-tyrosine phosphatase 1 (PTPMT1, Q8WUK0); Cardiolipin synthase (CRLS1, Q9UJA2); Glycerol-3-phosphate acyltransferase

## Genes in the diagram
GPAM

## Metabolites
Coenzyme A; Cytidine monophosphate; Cytidine triphosphate; Dihydroxyacetone phosphate; Glycerol 3-phosphate; Hydrogen Ion; Isotridecanoyl-CoA; LysoPA(i-13:0/0:0); NAD; NADH; PG(16:0/16:0); Phosphate; Pyrophosphate; Water

## Description
Cardiolipin (CL) is an important component of the inner mitochondrial membrane where it constitutes about 20% of the total lipid composition. It is essential for the optimal function of numerous enzymes that are involved in mitochondrial energy metabolism (Wikipedia). Cardiolipin biosynthesis occurs mainly in the mitochondria, but there also exists an alternative synthesis route for CDP-diacylglycerol that takes place in the endoplasmic reticulum. This second route may supplement this pathway. All membrane-localized enzymes are coloured dark green in the image. First, dihydroxyacetone phosphate (or glycerone phosphate) from glycolysis is used by the cytosolic enzyme glycerol-3-phosphate dehydrogenase [NAD(+)] to synthesize sn-glycerol 3-phosphate. Second, the mitochondrial outer membrane enzyme glycerol-3-phosphate acyltransferase esterifies an acyl-group to the sn-1 position of sn-glycerol 3-phosphate to form 1-acyl-sn-glycerol 3-phosphate (lysophosphatidic acid or LPA). Third, the enzyme 1-acyl-sn-glycerol-3-phosphate acyltransferase converts LPA into phosphatidic acid (PA or 1,2-diacyl-sn-glycerol 3-phosphate) by esterifying an acyl-group to the sn-2 position of the glycerol backbone. PA is then transferred to the inner mitochondrial membrane to continue cardiolipin synthesis. Fourth, magnesium-dependent phosphatidate cytidylyltransferase catalyzes the conversion of PA into CDP-diacylglycerol. Fifth, CDP-diacylglycerol--glycerol-3-phosphate 3-phosphatidyltransferase synthesizes phosphatidylglycerophosphate (PGP). Sixth, phosphatidylglycerophosphatase and protein-tyrosine phosphatase dephosphorylates PGP to form phosphatidylglycerol (PG). Last, cardiolipin synthase catalyzes the synthesis of cardiolipin by transferring a phosphatidyl group from a second CDP-diacylglycerol to PG. It requires a divalent metal cation cofactor.

## References
PMID 16678169, PMID 21173190, PMID 22409430, PMID 18238778, PMID 24549054, PMID 7772607, PMID 14702039, PMID 17974005